# Bacterial chemotaxis - Campylobacter jejuni 4031
KEGG pathway cjx02030
Organism: Campylobacter jejuni 4031 (Prokaryotes > Bacteria > Campylobacterota > Campylobacter)
Genes are placed on KEGG's reference pathway by orthology. The organism may not use every step.
Only part of this genome's gene assignments is listed here.
Class: Cellular Processes > Cell motility

Interactions and regulation (reference wiring, genes placed by orthology)
  Key: -> activation, -| inhibition, => induced expression, =| repressed expression, --- binding, -+- dissociation, ..> indirect effect, -/- lost interaction, ... state change.
  BN867_02610 [cheA] -> BN867_09100 [cheB] (phosphorylation)
  BN867_09100 [cheB] -> BN867_00180 [mcp] group (BN867_00180 [mcp], BN867_01360 [mcp], BN867_02370 [mcp], BN867_11020 [mcp], BN867_14750 [mcp]) (demethylation, inhibition)
  BN867_00180 [mcp] group -> BN867_02610 [cheA]
  BN867_09090 [cheR] -> BN867_00180 [mcp] group (methylation, inhibition)

Genes
  BN867_09090: Chemotaxis protein methyltransferase CheR [K00575; EC 2.1.1.80]
  BN867_00180: MCP-domain signal transduction protein [K03406]
  BN867_01360: Methyl-accepting chemotaxis signal transduction protein [K03406]
  BN867_02370: Methyl-accepting chemotaxis signal transduction protein [K03406]
  BN867_11020: Putative MCP-type signal transduction protein [K03406]
  BN867_14750: methyl-accepting chemotaxis protein (tlpA) [K03406]
  BN867_02610: Signal transduction histidine kinase CheA [K03407; EC 2.7.13.3]
  BN867_09100: Chemotaxis response regulator protein-glutamate methylesterase CheB [K03412; EC 3.1.1.61, 3.5.1.44]
